Transport in Gardnerella vaginalis
Subsystem of 2702.148 (emmamglass/Gardnerella_Pangenome), a genome-scale metabolic model of Gardnerella vaginalis. It holds 42 reactions.
The model file names no subsystems; reactions are grouped by the subsystem or pathway that their identifiers have in BiGG, VMH, KEGG or MetaCyc, so a group may be only a fragment of its pathway.

reaction | equation | compartment | EC | gene rule | PMID
Chloride Ion Transport Out Via Antiport | H+ [extracellular] + 2 Cl- [extracellular] <-> H+ [cytosol] + 2 Cl- [cytosol] | several | - | - | -
Light_rxn_2 | 3 Phosphate [extracellular] + 3 ADP [cytosol] + 14 H+ [extracellular] <-> 3 H2O [cytosol] + 3 ATP [cytosol] + 11 H+ [cytosol] | several | - | - | -
electrogenic potassium:proton antiport | K+ [extracellular] + 2 H+ [extracellular] <-> 2 H+ [cytosol] + K+ [cytosol] | several | - | - | -
Cotransport of L-histidine and H+ | 2 H+ [extracellular] + 2 L-Histidine [extracellular] <-> 2 H+ [cytosol] + 2 L-Histidine [cytosol] | several | - | - | -
phosphatidylethanolamine vacuolar transport, yeast-specific | Phosphatidylethanolamine [extracellular] <-> Phosphatidylethanolamine [cytosol] | several | - | - | -
Co(III) Reductase: S. oneidensis | methymenaquinol 7 [extracellular] + 2 Co3+ [extracellular] <-> methylmenaquinone 7 [cytosol] + 2 H+ [cytosol] + 2 Co2+ [cytosol] | several | - | - | -
cobalt (Co+2) transport out via proton antiport (periplasm) | H+ [extracellular] + Co2+ [extracellular] <-> H+ [cytosol] + Co2+ [cytosol] | several | - | - | -
Tetrathionate Reductase | Tetrathionate [extracellular] + methymenaquinol 7 [extracellular] <-> 2 H2S2O3 [cytosol] + methylmenaquinone 7 [cytosol] | several | - | - | -
Nitrite Reductase | Nitrite [extracellular] + H+ [extracellular] + 3 methymenaquinol 7 [extracellular] <-> 2 H2O [cytosol] + NH3 [cytosol] + 3 methylmenaquinone 7 [cytosol] | several | 1.7.2.2 | - | -
manganese transport in via proton symport | Mn2+ [extracellular] + H+ [extracellular] <-> Mn2+ [cytosol] + H+ [cytosol] | several | 2.A.55.-.- | - | -
magnesium (Mg+2) transport in/out via proton antiport (periplasm) | Mg [extracellular] + 2 H+ [extracellular] <-> 2 H+ [cytosol] + Mg [cytosol] | several | - | - | -
Transport of dethiobiotin, mitochondrial | Dethiobiotin [extracellular] <-> Dethiobiotin [cytosol] | several | - | - | -
Squalene-2,3-epoxide endoplamic reticular transport | Squalene 2,3-oxide [extracellular] <-> Squalene 2,3-oxide [cytosol] | several | - | - | -
Intracellular_FADH2_transport | FADH2 [extracellular] <-> FADH2 [cytosol] | several | - | - | -
Ferric Iron Updtake (Oxidizing), Plasma Membrane | O2 [extracellular] + 4 Fe2+ [extracellular] + 4 H+ [extracellular] <-> 2 H2O [cytosol] + 4 fe3 [cytosol] | several | - | - | -
oxygen transport via diffusion (extracellular to periplasm) | O2 [extracellular] <-> O2 [cytosol] | several | - | - | -
Mitochondrial thiamine pyrophosphate carrier 1 | TPP [extracellular] <-> TPP [cytosol] | several | - | - | -
3-Methyl-2-oxopentanoate transport, diffusion, mitochondrial | 3MOP [extracellular] <-> 3MOP [cytosol] | several | - | - | -
ADP:ATP exchange | Phosphate [extracellular] <-> ATP [cytosol] + ADP [cytosol] + Phosphate [cytosol] | several | - | - | -
calcium (Ca+2) transport out via proton antiport (periplasm) | Ca2+ [extracellular] + H+ [extracellular] <-> Ca2+ [cytosol] + H+ [cytosol] | several | 2.A.19.-.- | - | -
Transport of 4-methyl-2-oxopentanoate, mitochondrial | 4MOP [extracellular] <-> 4MOP [cytosol] | several | - | - | -
sodium proton antiporter (H:NA is 1.5) (periplasm) | 3 H+ [extracellular] + 2 Na+ [extracellular] <-> 3 H+ [cytosol] + 2 Na+ [cytosol] | several | - | - | -
Nadh Transport, Glyoxysome | H+ [extracellular] <-> NADH [cytosol] + H+ [cytosol] | several | - | - | -
Cotransport of L-glycine and H+ | 2 Glycine [extracellular] + 2 H+ [extracellular] <-> 2 Glycine [cytosol] + 2 H+ [cytosol] | several | - | - | -
Trans-Rxnbwi-115362.Ce.Maizeexp.Asn_Asn | L-Asparagine [extracellular] <-> L-Asparagine [cytosol] | several | - | - | -
Trans-Rxnbwi-115637.Ce.Maizeexp.Tyr_Tyr | L-Tyrosine [extracellular] + H+ [extracellular] <-> H+ [cytosol] + L-Tyrosine [cytosol] | several | 2.A.3.1.- | - | -
sodium independent glutamine/arginine exchange | L-Arginine [extracellular] + L-Glutamine [extracellular] <-> L-Arginine [cytosol] + L-Glutamine [cytosol] | several | - | - | -
Cotransport of L-leucine and H+ | 2 H+ [extracellular] + 2 L-Leucine [extracellular] <-> 2 H+ [cytosol] + 2 L-Leucine [cytosol] | several | - | - | -
Cotransport of L-alanine and H+ | 2 L-Alanine [extracellular] + 2 H+ [extracellular] <-> 2 L-Alanine [cytosol] + 2 H+ [cytosol] | several | - | - | -
L-Valine Transport In Via Sodium Symport | L-Valine [extracellular] + Na+ [extracellular] <-> L-Valine [cytosol] + Na+ [cytosol] | several | - | - | -
Cotransport of L-serine and H+ | 2 L-Serine [extracellular] + 2 H+ [extracellular] <-> 2 L-Serine [cytosol] + 2 H+ [cytosol] | several | - | - | -
L-isoleucine transport via diffusion (extracellular to periplasm) | L-Isoleucine [extracellular] <-> L-Isoleucine [cytosol] | several | - | - | -
L-threonine  via sodium symport (periplasm) | L-Threonine [extracellular] + Na+ [extracellular] <-> L-Threonine [cytosol] + Na+ [cytosol] | several | - | - | -
aspartate-glutamate peroxisomal shuttle | L-Glutamate [extracellular] + L-Aspartate [extracellular] <-> L-Glutamate [cytosol] + L-Aspartate [cytosol] | several | - | - | -
tryptophan uptake | L-Tryptophan [extracellular] <-> L-Tryptophan [cytosol] | several | - | - | -
nitrite transport out via proton antiport | H+ [extracellular] + Nitrite [extracellular] <-> H+ [cytosol] + Nitrite [cytosol] | several | - | - | -
Cotransport of L-methionine and H+ | 2 L-Methionine [extracellular] + 2 H+ [extracellular] <-> 2 L-Methionine [cytosol] + 2 H+ [cytosol] | several | - | - | -
L-lysine transport via diffusion (extracellular to periplasm) | L-Lysine [extracellular] <-> L-Lysine [cytosol] | several | - | - | -
Cotransport of L-cysteine and H+ | 2 H+ [extracellular] + 2 L-Cysteine [extracellular] <-> 2 H+ [cytosol] + 2 L-Cysteine [cytosol] | several | - | - | -
Cotransport of L-phenylalanine and H+ | 2 L-Phenylalanine [extracellular] + 2 H+ [extracellular] <-> 2 L-Phenylalanine [cytosol] + 2 H+ [cytosol] | several | - | - | -
Nitrogen exchange, diffusion | N2 [extracellular] <-> N2 [cytosol] | several | - | - | -
Na+/Proline-L Symporter | L-Proline [extracellular] + Na+ [extracellular] <-> L-Proline [cytosol] + Na+ [cytosol] | several | - | - | -